ELEG2014-04.16 (ImNotaGit/MTA): N-glycan biosynthesis
Organism: an organism or community that the file does not name
47 reactions and 30 genes.

- H2O + Glc3Man9GlcNac2Asn => glc2Man9GlcNac2Asn + Beta-D-glucose in the mitochondrion. mannosyl-oligosaccharide glucosidase (EC 3.2.1.106), encoded by F13H10.4. Synonyms: Glc       3     Man       9     NAc       2      oligosaccharide glucosidase, trimming glucosidase I
proteins: MONOMER909-1970
citations:
- H2O + Glc3Man9GlcNac2Asn => glc2Man9GlcNac2Asn + Beta-D-glucose in the nucleus. mannosyl-oligosaccharide glucosidase (EC 3.2.1.106), encoded by F13H10.4. Synonyms: Glc       3     Man       9     NAc       2      oligosaccharide glucosidase, trimming glucosidase I
proteins: MONOMER909-1970
citations:
- MGn + UDP-N-acetyl-D-glucosamine => GnGn + proton + UDP in the cytosol. RXN909 313 c (EC 2.4.1.143), encoded by gly-20. Synonyms: none
proteins: C03E10.4
citations:
- GDP-alpha-D-mannose + an (N-acetylglucosaminyl)2-diphosphodolichol => proton + GDP + a mannosyl-(N-acetylglucosaminyl)2-diphosphodolichol in the mitochondrion. chitobiosyldiphosphodolichol β-mannosyltransferase (EC 2.4.1.142), encoded by T26A5.4. Synonyms: none
proteins: T26A5.4
citations:
- GDP-alpha-D-mannose + a mannosyl-(N-acetylglucosaminyl)2-diphosphodolichol => proton + GDP + a (mannosyl)2-(N-acetylglucosaminyl)2-diphosphodolichol in the mitochondrion. GDP-Man:Man1GlcNAc2-PP-Dol α-1,3-mannosyltransferase (EC 2.4.1.132), encoded by F09E5.2. Synonyms: none
proteins: F09E5.2
citations:
- GDP-alpha-D-mannose + a (mannosyl)2-(N-acetylglucosaminyl)2-diphosphodolichol => proton + GDP + a (mannosyl)3-(N-acetylglucosaminyl)2-diphosphodolichol in the mitochondrion. GDP-Man:Man2GlcNAc2-PP-Dol α-1,6-mannosyltransferase (EC 2.4.1.257), encoded by F09E5.2. Synonyms: none
proteins: F09E5.2
citations:
- man5 + UDP-N-acetyl-D-glucosamine => man5Gn + proton + UDP in the nucleus. RXN909 291 n (EC 2.3.1.101), encoded by gly-14. Synonyms: none
proteins: M01F1.1
citations:
- GDP-alpha-D-mannose + a dolichyl phosphate => GDP + a dolichyl -beta-D-mannosyl phosphate in the nucleus. dolichyl-phosphate β-D-mannosyltransferase (EC 2.4.1.83), encoded by dpm-1. Synonyms: Mannosylphosphoryldolichol synthase, Mannosylphosphodolichol synthase, Dolichol-phosphate mannose synthase, Dolichol-phosphate mannosyltransferase
proteins: Y66H1A.2
citations:
- GDP-alpha-D-mannose + a lipid-linked oligosaccharide => Man(2)GlcNAc(2)-PP-Dol + a lipid-linked -alpha(1 -3)-D-mannosyl-D-mannose-oligosaccharide in the mitochondrion. Glycolipid 3-α-mannosyltransferase (EC 2.4.1.132), encoded by F09E5.2. Synonyms: Mannosyltransferase II
proteins: F09E5.2
citations:
- GDP-alpha-D-mannose + Man(2)GlcNAc(2)-PP-Dol => Man(3)GlcNAc(2)-PP-Dol + GDP in the mitochondrion. RXN3O 378 m (EC 2.4.1.-), encoded by F09E5.2. Synonyms: none
proteins: F09E5.2
citations:
- GDP-alpha-D-mannose + a lipid-linked oligosaccharide => Man(2)GlcNAc(2)-PP-Dol + a lipid-linked -alpha(1 -3)-D-mannosyl-D-mannose-oligosaccharide in the cytosol. Glycolipid 3-α-mannosyltransferase (EC 2.4.1.132), encoded by F09E5.2. Synonyms: Mannosyltransferase II
proteins: F09E5.2
citations:
- GDP-alpha-D-mannose + Man(2)GlcNAc(2)-PP-Dol => Man(3)GlcNAc(2)-PP-Dol + GDP in the cytosol. RXN3O 378 c (EC 2.4.1.-), encoded by F09E5.2. Synonyms: none
proteins: F09E5.2
citations:
- GDP-alpha-D-mannose + Man(3)GlcNAc(2)-PP-Dol => Man(4)GlcNAc(2)-PP-Dol + GDP in the cytosol. RXN3O 379 c (EC 2.4.1.-), encoded by B0361.8. Synonyms: none
proteins: B0361.8
citations:
- GDP-alpha-D-mannose + Man(4)GlcNAc(2)-PP-Dol => Man(5)GlcNAc(2)-PP-Dol + GDP in the cytosol. Glycolipid 2-α-mannosyltransferase (EC 2.4.1.131), encoded by B0361.8. Synonyms: none
proteins: B0361.8
citations:
- Man(5)GlcNAc(2)-PP-Dol + a dolichyl -beta-D-mannosyl phosphate => Man(6)GlcNAc(2)-PP-Dol + a dolichyl phosphate in the cytosol. RXN3O 291 c (EC 2.4.1.130), encoded by K09E4.2. Synonyms: none
proteins: K09E4.2
citations:
- Man(6)GlcNAc(2)-PP-Dol + a dolichyl -beta-D-mannosyl phosphate => Man(7)GlcNAc(2)-PP-Dol + a dolichyl phosphate in the cytosol. RXN3O 3 c (EC 2.4.1.130), encoded by C14A4.3. Synonyms: none
proteins: C14A4.3
citations:
- Man(7)GlcNAc(2)-PP-Dol + a dolichyl -beta-D-mannosyl phosphate => Man(8)GlcNAc(2)-PP-Dol + a dolichyl phosphate in the cytosol. RXN3O 11 c (EC 2.4.1.130), encoded by ZC513.5. Synonyms: none
proteins: ZC513.5
citations:
- Man(8)GlcNAc(2)-PP-Dol + a dolichyl -beta-D-mannosyl phosphate => Man(9)GlcNAc(2)-PP-Dol + a dolichyl phosphate in the cytosol. RXN3O 259 c (EC 2.4.1.130), encoded by C14A4.3. Synonyms: none
proteins: C14A4.3
citations:
- Man(9)GlcNAc(2)-PP-Dol + a dolichyl -beta-D-glucosyl phosphate => Glc(1)Man(9)GlcNAc(2)-PP-Dol + a dolichyl phosphate in the cytosol. RXN3O 411 c (EC 2.4.1.-), encoded by C08B11.8. Synonyms: none
proteins: C08B11.8
citations:
- Glc(1)Man(9)GlcNAc(2)-PP-Dol + a dolichyl -beta-D-glucosyl phosphate => Glc(2)Man(9)GlcNac(2)-PP-Dol + a dolichyl phosphate in the cytosol. RXN3O 412 c (EC 2.4.1.-), encoded by C08H9.3. Synonyms: none
proteins: MONOMER909-3448
citations:
- Glc(2)Man(9)GlcNac(2)-PP-Dol + a dolichyl -beta-D-glucosyl phosphate => Glc(3)Man(9)GlcNAc(2)-PP-Dol + a dolichyl phosphate in the cytosol. RXN3O 413 c (EC 2.4.1.-), encoded by tag-179. Synonyms: none
proteins: T24D1.4
citations:
- Glc(3)Man(9)GlcNAc(2)-PP-Dol + a [protein]-L-asparagine <=> proton + a dolichyl phosphate + Glc3Man9GlcNac2Asn in the cytosol. Dolichyl-diphosphooligosaccharide--protein glycosyltransferase (EC 2.4.99.18), encoded by (T12A2.2) or (T22D1.4 and ostb-1 and F57B10.10 and ZK686.3). Synonyms: none
proteins: T12A2.2, T22D1.4, T09A5.11, MONOMER909-2, ZK686.3
citations:
- UDP-D-glucose + a dolichyl phosphate => UDP + a dolichyl -beta-D-glucosyl phosphate in the cytosol. dolichyl-phosphate β-glucosyltransferase (EC 2.4.1.117), encoded by H43I07.3. Synonyms: none
proteins: H43I07.3
citations:
- a glucosyl-(mannosyl)9-(N-acetylglucosaminyl)2-diphosphodolichol + a dolichyl -beta-D-glucosyl phosphate => proton + a dolichyl phosphate + a (glucosyl)2(mannosyl)9-(N-acetylglucosaminyl)2-diphosphodolichol in the cytosol. Dol-P-Glc:Glc1Man9GlcNAc2-PP-Dol α-1,3-glucosyltransferase (EC 2.4.1.265), no gene assigned. Synonyms: dolichyl pyrophosphate Glc1Man9GlcNAc2 alpha-1,3-glucosyltransferase, dolichyl-P-Glc:Glc1Man9GlcNAc2-PP-dolichyl glucosyltransferase
citations:
- a dolichyl -beta-D-glucosyl phosphate + a (glucosyl)2(mannosyl)9-(N-acetylglucosaminyl)2-diphosphodolichol => proton + a dolichyl phosphate + an oligosaccharide-diphosphodolichol in the cytosol. Dol-P-Glc:Glc2Man9GlcNAc2-PP-Dol α-1,2-glucosyltransferase (EC 2.4.1.256), no gene assigned. Synonyms: dolichyl-phosphate-glucose-glycolipid alpha-glucosyltransferase
citations:
- GDP-alpha-D-mannose + a dolichyl phosphate => GDP + a dolichyl -beta-D-mannosyl phosphate in the cytosol. dolichyl-phosphate β-D-mannosyltransferase (EC 2.4.1.83), encoded by (dpm-3) or (dpm-1). Synonyms: Mannosylphosphoryldolichol synthase, Mannosylphosphodolichol synthase, Dolichol-phosphate mannose synthase, Dolichol-phosphate mannosyltransferase
proteins: F28D1.11, Y66H1A.2
citations:
- a dolichyl -beta-D-mannosyl phosphate + a (mannosyl)6-(N-acetylglucosaminyl)2-diphosphodolichol => proton + a dolichyl phosphate + a (mannosyl)7-(N-acetylglucosaminyl)2-diphosphodolichol in the cytosol. Dol-P-Man:Man6GlcNAc2-PP-Dol α-1,2-mannosyltransferase (EC 2.4.1.259), encoded by C14A4.3. Synonyms: none
proteins: C14A4.3
citations:
- a dolichyl -beta-D-mannosyl phosphate + a (mannosyl)7-(N-acetylglucosaminyl)2-diphosphodolichol => proton + a dolichyl phosphate + a (mannosyl)8-(N-acetylglucosaminyl)2-diphosphodolichol in the cytosol. Dol-P-Man:Man7GlcNAc2-PP-Dol α-1,6-mannosyltransferase (EC 2.4.1.260), encoded by ZC513.5. Synonyms: none
proteins: ZC513.5
citations:
- a dolichyl -beta-D-mannosyl phosphate + a (mannosyl)8-(N-acetylglucosaminyl)2-diphosphodolichol => proton + a dolichyl phosphate + a (mannosyl)9-(N-acetylglucosaminyl)2-diphosphodolichol in the cytosol. Dol-P-Man:Man8GlcNAc2-PP-Dol α-1,2-mannosyltransferase (EC 2.4.1.261), encoded by C14A4.3. Synonyms: none
proteins: C14A4.3
citations:
- a (mannosyl)9-(N-acetylglucosaminyl)2-diphosphodolichol + a dolichyl -beta-D-glucosyl phosphate => proton + a dolichyl phosphate + a glucosyl-(mannosyl)9-(N-acetylglucosaminyl)2-diphosphodolichol in the cytosol. Dol-P-Glc:Man9GlcNAc2-PP-Dol α-1,3-glucosyltransferase (EC 2.4.1.267), encoded by C08B11.8. Synonyms: dolichyl pyrophosphate Man9GlcNAc2 alpha-1,3-glucosyltransferase, dolichyl-P-Glc:Man9GlcNAc2-PP-dolichyl glucosyltransferase
proteins: C08B11.8
citations:
- UDP-N-acetyl-D-glucosamine + a dolichyl phosphate => uridine-5-phosphate + an N-acetylglucosaminyl-diphosphodolichol in the cytosol. UDP-N-acetylglucosamine—dolichyl-phosphate N-acetylglucosaminephosphotransferase (EC 2.7.8.15), encoded by Y60A3A.14. Synonyms: GlcNAc-1-P transferase, N-acetylglucosamine-1-phosphate transferase
proteins: Y60A3A.14
citations:
- UDP-N-acetyl-D-glucosamine + an N-acetylglucosaminyl-diphosphodolichol => proton + UDP + an (N-acetylglucosaminyl)2-diphosphodolichol in the cytosol. N-acetylglucosaminyldiphosphodolichol N-acetylglucosaminyltransferase (EC 2.4.1.141), encoded by hpo-17. Synonyms: none
proteins: R10D12.12
citations:
- GDP-alpha-D-mannose + an (N-acetylglucosaminyl)2-diphosphodolichol => proton + GDP + a mannosyl-(N-acetylglucosaminyl)2-diphosphodolichol in the cytosol. chitobiosyldiphosphodolichol β-mannosyltransferase (EC 2.4.1.142), encoded by T26A5.4. Synonyms: none
proteins: T26A5.4
citations:
- GDP-alpha-D-mannose + a mannosyl-(N-acetylglucosaminyl)2-diphosphodolichol => proton + GDP + a (mannosyl)2-(N-acetylglucosaminyl)2-diphosphodolichol in the cytosol. GDP-Man:Man1GlcNAc2-PP-Dol α-1,3-mannosyltransferase (EC 2.4.1.132), encoded by F09E5.2. Synonyms: none
proteins: F09E5.2
citations:
- GDP-alpha-D-mannose + a (mannosyl)2-(N-acetylglucosaminyl)2-diphosphodolichol => proton + GDP + a (mannosyl)3-(N-acetylglucosaminyl)2-diphosphodolichol in the cytosol. GDP-Man:Man2GlcNAc2-PP-Dol α-1,6-mannosyltransferase (EC 2.4.1.257), encoded by F09E5.2. Synonyms: none
proteins: F09E5.2
citations:
- GDP-alpha-D-mannose + a (mannosyl)3-(N-acetylglucosaminyl)2-diphosphodolichol => 2 proton + 2 GDP + a (mannosyl)5-(N-acetylglucosaminyl)2-diphosphodolichol in the cytosol. GDP-Man:Man3GlcNAc2-PP-Dol α-1,2-mannosyltransferase (EC 2.4.1.131), encoded by B0361.8. Synonyms: none
proteins: B0361.8
citations:
- a dolichyl -beta-D-mannosyl phosphate + a (mannosyl)5-(N-acetylglucosaminyl)2-diphosphodolichol => proton + a dolichyl phosphate + a (mannosyl)6-(N-acetylglucosaminyl)2-diphosphodolichol in the cytosol. Dol-P-Man:Man5GlcNAc2-PP-Dol α-1,3-mannosyltransferase (EC 2.4.1.258), no gene assigned. Synonyms: none
citations:
- GDP-alpha-D-mannose + a mannosyl-(N-acetylglucosaminyl)2-diphosphodolichol => Man(2)GlcNAc(2)-PP-Dol + GDP in the cytosol. RXN909 341 c (EC 2.4.1.-), no gene assigned. Synonyms: none
citations:
- H2O + Glc3Man9GlcNac2Asn => glc2Man9GlcNac2Asn + Beta-D-glucose in the cytosol. mannosyl-oligosaccharide glucosidase (EC 3.2.1.106), encoded by F13H10.4. Synonyms: Glc       3     Man       9     NAc       2      oligosaccharide glucosidase, trimming glucosidase I
proteins: MONOMER909-1970
citations:
- glc2Man9GlcNac2Asn + H2O => glc1Man9GlcNac2Asn + Beta-D-glucose in the cytosol. RXN909 282 c (EC 3.2.1.84), encoded by (aagr-3) or (aagr-4). Synonyms: none
proteins: MONOMER909-1374, F52D1.1
citations:
- glc1Man9GlcNac2Asn + H2O => man9GlcNac2Asn + Beta-D-glucose in the cytosol. RXN909 281 c (EC 3.2.1.84), encoded by (aagr-4) or (aagr-3). Synonyms: none
proteins: F52D1.1, MONOMER909-1374
citations:
- H2O + man9GlcNac2Asn => man8GlcNac2Asn + D-mannose in the cytosol. RXN909 283 c (EC 3.2.1.113), encoded by (T03G11.4) or (ZC410.3) or (D2030.1). Synonyms: none
proteins: T03G11.4, ZC410.3, D2030.1
citations:
- man8GlcNac2Asn + H2O => man7GlcNac2Asn + D-mannose in the cytosol. RXN909 284 c (EC 3.2.1.113), encoded by (T03G11.4) or (ZC410.3) or (D2030.1). Synonyms: none
proteins: T03G11.4, ZC410.3, D2030.1
citations:
- H2O + man7GlcNac2Asn => man6GlcNac2Asn + D-mannose in the cytosol. RXN909 285 c (EC 3.2.1.113), encoded by (T03G11.4) or (ZC410.3) or (D2030.1). Synonyms: none
proteins: T03G11.4, ZC410.3, D2030.1
citations:
- man6GlcNac2Asn + H2O => man5 + D-mannose in the cytosol. RXN909 286 c (EC 3.2.1.113), no gene assigned. Synonyms: none
citations:
- 2 H2O + man5 => MM + 2 D-mannose in the cytosol. mannosyl-oligosaccharide 1,3-1,6-α-mannosidase (EC 3.2.1.114), encoded by aman-2. Synonyms: mannosidase II, exo-1,3-1,6-alpha-mannosidase, alpha-D-mannosidase II, alpha-mannosidase II, alpha1-3,6-mannosidase, GlcNAc transferase I-dependent alpha1,3[alpha1,6]mannosidase, Golgi alpha-mannosidase II, ManII, 1,3(1,6)-alpha-D-mannosidase, 1,3-(1,6-)mannosyl-oligosaccharide alpha-D-mannohydrolase
proteins: MONOMER909-1268
citations:
- man5 + UDP-N-acetyl-D-glucosamine => man5Gn + proton + UDP in the cytosol. RXN909 291 c (EC 2.3.1.101), encoded by (gly-14) or (gly-12) or (gly-13). Synonyms: none
proteins: M01F1.1, F48E3.1, B0416.6
citations:

Genes: ZC513.5, C14A4.3, tag-179, aman-2, F13H10.4, hpo-17, T03G11.4, ZC410.3, D2030.1, H43I07.3, gly-20, T26A5.4, B0361.8, gly-14, gly-12, gly-13, F09E5.2, aagr-3, aagr-4, C08H9.3, dpm-1, dpm-3, Y60A3A.14, K09E4.2, T12A2.2, T22D1.4, ostb-1, F57B10.10, ZK686.3, C08B11.8